Transport, nuclear in an organism or community that the file does not name
Subsystem of Recon 2.2 (macsbio/efmviz), a genome-scale metabolic model of an organism or community that the file does not name. It holds 123 reactions.

reaction | equation | compartment | EC | gene rule | PMID
ACNAMtn: N-acetylneuraminate nuclear import | N-acetylneuraminate [cytoplasm] => N-acetylneuraminate [nucleus] | several | - | - | -
ATPtn_f: ATP diffusion in nucleus | => | several | - | - | -
CMPACNAtn: CMP-Sia nuclear export | CMP-N-acetyl-beta-neuraminate(2-) [nucleus] => CMP-N-acetyl-beta-neuraminate(2-) [cytoplasm] | several | - | - | -
CO2tn_f: CO2 nuclear transport via diffusion | => | several | - | - | -
COAtn_f: coenzyme A transport, nuclear | => | several | - | - | -
CTPtn_f: CTP diffusion in nucleus | => | several | - | - | -
DATPtn_f: dATP diffusion in nucleus | => | several | - | - | -
DCTPtn_f: dCTP diffusion in nucleus | => | several | - | - | -
DGTPtn_f: dGTP diffusion in nucleus | => | several | - | - | -
DTDPtn_f: dTDP nuclear transport | => | several | - | - | -
DTTPtn_f: dTTP diffusion in nucleus | => | several | - | - | -
DUDPtn_f: dUDP nuclear transport | => | several | - | - | -
DUMPtn_f: dUMP nuclear transport | => | several | - | - | -
GMPtn_f: GMP nuclear transport | => | several | - | - | -
GTPtn_f: GTP diffusion in nucleus | => | several | - | - | -
H2O2tn_f: hydrogen peroxide nuclear transport | => | several | - | - | -
H2Otn_f: H2O transport, nuclear | => | several | - | - | -
NADtn_f: NAD transport, nuclear through pores | => | several | - | - | -
NH4tn_f: ammonia nuclear transport | => | several | - | - | -
NTMELYStner: protein trimethyl lysine transport (nucleus to ER) | Protein N6,N6,N6-trimethyl-L-lysine [nucleus] => Protein N6,N6,N6-trimethyl-L-lysine [endoplasmic reticulum] | several | - | - | -
O2tn_f: O2 nuclear transport | => | several | - | - | -
PItn_f: phosphate transport, nuclear | => | several | - | - | -
PPPItn_f: Inorganic triphosphate transport through nuclear pore | => | several | - | - | -
UTPtn_f: UTP diffusion in nucleus | => | several | - | - | -
r1459_f: Transport reaction | => | several | 1.3.1.27 | - | -
1a25DHVITD3TRn: tanslocation of 1-alpha,25-Dihydroxyvitamin D3 to nucleus | calcitriol [cytoplasm] => calcitriol [nucleus] | several | - | - | -
4ABUTtcn: transport of GABA | gamma-aminobutyric acid [cytoplasm] => gamma-aminobutyric acid [nucleus] | several | - | - | -
ATPtn_b: ATP diffusion in nucleus | => | several | - | - | -
CO2tn_b: CO2 nuclear transport via diffusion | => | several | - | - | -
COAtn_b: coenzyme A transport, nuclear | => | several | - | - | -
CTPtn_b: CTP diffusion in nucleus | => | several | - | - | -
DATPtn_b: dATP diffusion in nucleus | => | several | - | - | -
DCTPtn_b: dCTP diffusion in nucleus | => | several | - | - | -
DGTPtn_b: dGTP diffusion in nucleus | => | several | - | - | -
DTDPtn_b: dTDP nuclear transport | => | several | - | - | -
DTTPtn_b: dTTP diffusion in nucleus | => | several | - | - | -
DUDPtn_b: dUDP nuclear transport | => | several | - | - | -
DUMPtn_b: dUMP nuclear transport | => | several | - | - | -
GMPtn_b: GMP nuclear transport | => | several | - | - | -
GTPtn_b: GTP diffusion in nucleus | => | several | - | - | -
H2O2tn_b: hydrogen peroxide nuclear transport | => | several | - | - | -
H2Otn_b: H2O transport, nuclear | => | several | - | - | -
NADtn_b: NAD transport, nuclear through pores | => | several | - | - | -
NH4tn_b: ammonia nuclear transport | => | several | - | - | -
O2tn_b: O2 nuclear transport | => | several | - | - | -
PItn_b: phosphate transport, nuclear | => | several | - | - | -
PPPItn_b: Inorganic triphosphate transport through nuclear pore | => | several | - | - | -
UTPtn_b: UTP diffusion in nucleus | => | several | - | - | -
r1459_b: Transport reaction | => | several | 1.3.1.27 | - | -
35CGMPtn_f: 35cGMP nuclear transport | 3',5'-cyclic GMP(1-) [cytoplasm] => 3',5'-cyclic GMP(1-) [nucleus] | several | - | - | -
35CGMPtn_b: 35cGMP nuclear transport | 3',5'-cyclic GMP(1-) [nucleus] => 3',5'-cyclic GMP(1-) [cytoplasm] | several | - | - | -
ACCOAtn_f: acetyl-CoA transport, nuclear | acetyl-CoA(4-) [cytoplasm] => acetyl-CoA(4-) [nucleus] | several | - | - | -
ACCOAtn_b: acetyl-CoA transport, nuclear | acetyl-CoA(4-) [nucleus] => acetyl-CoA(4-) [cytoplasm] | several | - | - | -
ACHtn_f: Acetylcholin transport, nuclear trhough pores | acetylcholine [nucleus] => acetylcholine [cytoplasm] | several | - | - | -
ACHtn_b: Acetylcholin transport, nuclear trhough pores | acetylcholine [cytoplasm] => acetylcholine [nucleus] | several | - | - | -
AHCYStn_f: S-adenosyl-L-homocysteine nuclear transport | S-adenosyl-L-homocysteine [cytoplasm] => S-adenosyl-L-homocysteine [nucleus] | several | - | - | -
AHCYStn_b: S-adenosyl-L-homocysteine nuclear transport | S-adenosyl-L-homocysteine [nucleus] => S-adenosyl-L-homocysteine [cytoplasm] | several | - | - | -
AMETtn_f: S-adenosyl-L-methionine nuclear transport | S-adenosyl-L-methionine [cytoplasm] => S-adenosyl-L-methionine [nucleus] | several | - | - | -
AMETtn_b: S-adenosyl-L-methionine nuclear transport | S-adenosyl-L-methionine [nucleus] => S-adenosyl-L-methionine [cytoplasm] | several | - | - | -
BIOCYTtn_f: biocytin transport, nuclear | biocytin [cytoplasm] => biocytin [nucleus] | several | - | - | -
BIOCYTtn_b: biocytin transport, nuclear | biocytin [nucleus] => biocytin [cytoplasm] | several | - | - | -
BTNtn_f: Biotin transport, nuclear | biotinate [cytoplasm] => biotinate [nucleus] | several | - | - | -
BTNtn_b: Biotin transport, nuclear | biotinate [nucleus] => biotinate [cytoplasm] | several | - | - | -
CHOLtn_f: Choline transport, nuclear through pores | choline [cytoplasm] => choline [nucleus] | several | - | - | -
CHOLtn_b: Choline transport, nuclear through pores | choline [nucleus] => choline [cytoplasm] | several | - | - | -
CYTDtn_f: cytidine  transport in nucleus | cytidine [cytoplasm] => cytidine [nucleus] | several | - | - | -
CYTDtn_b: cytidine  transport in nucleus | cytidine [nucleus] => cytidine [cytoplasm] | several | - | - | -
DIDPtn_f: dIDP nuclear transport | 2'-deoxyinosine-5'-diphosphate [cytoplasm] => 2'-deoxyinosine-5'-diphosphate [nucleus] | several | - | - | -
DIDPtn_b: dIDP nuclear transport | 2'-deoxyinosine-5'-diphosphate [nucleus] => 2'-deoxyinosine-5'-diphosphate [cytoplasm] | several | - | - | -
DITPtn_f: dITP nuclear transport | dITP(4-) [cytoplasm] => dITP(4-) [nucleus] | several | - | - | -
DITPtn_b: dITP nuclear transport | dITP(4-) [nucleus] => dITP(4-) [cytoplasm] | several | - | - | -
DNADtn_f: dNAD transport, nuclear trhough pore | deamido-NAD(+) [cytoplasm] => deamido-NAD(+) [nucleus] | several | - | - | -
DNADtn_b: dNAD transport, nuclear trhough pore | deamido-NAD(+) [nucleus] => deamido-NAD(+) [cytoplasm] | several | - | - | -
DURItn_f: deoxyuridine  transport in nucleus | 2'-deoxyuridine [cytoplasm] => 2'-deoxyuridine [nucleus] | several | - | - | -
DURItn_b: deoxyuridine  transport in nucleus | 2'-deoxyuridine [nucleus] => 2'-deoxyuridine [cytoplasm] | several | - | - | -
FORtrn_f: Formate transport, nuclear | formate [cytoplasm] => formate [nucleus] | several | - | - | -
FORtrn_b: Formate transport, nuclear | formate [nucleus] => formate [cytoplasm] | several | - | - | -
HRETNtn_f: 4-hydroxyretinoic acid transport, Nuclear | all-trans-4-hydroxyretinoic acid [cytoplasm] => all-trans-4-hydroxyretinoic acid [nucleus] | several | - | - | -
HRETNtn_b: 4-hydroxyretinoic acid transport, Nuclear | all-trans-4-hydroxyretinoic acid [nucleus] => all-trans-4-hydroxyretinoic acid [cytoplasm] | several | - | - | -
IDPtn_f: IDP nuclear transport | IDP(3-) [cytoplasm] => IDP(3-) [nucleus] | several | - | - | -
IDPtn_b: IDP nuclear transport | IDP(3-) [nucleus] => IDP(3-) [cytoplasm] | several | - | - | -
ITPtn_f: ITP nuclear transport | ITP(3-) [cytoplasm] => ITP(3-) [nucleus] | several | - | - | -
ITPtn_b: ITP nuclear transport | ITP(3-) [nucleus] => ITP(3-) [cytoplasm] | several | - | - | -
LYStn_f: L-lysine transport, nuclear | L-lysinium(1+) [cytoplasm] => L-lysinium(1+) [nucleus] | several | - | - | -
LYStn_b: L-lysine transport, nuclear | L-lysinium(1+) [nucleus] => L-lysinium(1+) [cytoplasm] | several | - | - | -
MI13456Ptn_f: inositol 1,3,4,5,6-pentakisphosphate nuclear transport (diffusion) | myo-inositol 1,3,4,5,6-pentakisphosphate(10-) [cytoplasm] => myo-inositol 1,3,4,5,6-pentakisphosphate(10-) [nucleus] | several | - | - | -
MI13456Ptn_b: inositol 1,3,4,5,6-pentakisphosphate nuclear transport (diffusion) | myo-inositol 1,3,4,5,6-pentakisphosphate(10-) [nucleus] => myo-inositol 1,3,4,5,6-pentakisphosphate(10-) [cytoplasm] | several | - | - | -
MI1346Ptn_f: 1D-myo-Inositol 1,3,4,6-tetrakisphosphate nuclear transport (diffusion) | myo-inositol 1,3,4,6-tetrakisphosphate(8-) [cytoplasm] => myo-inositol 1,3,4,6-tetrakisphosphate(8-) [nucleus] | several | - | - | -
MI1346Ptn_b: 1D-myo-Inositol 1,3,4,6-tetrakisphosphate nuclear transport (diffusion) | myo-inositol 1,3,4,6-tetrakisphosphate(8-) [nucleus] => myo-inositol 1,3,4,6-tetrakisphosphate(8-) [cytoplasm] | several | - | - | -
MI14Ptn_f: inositol 1,4-bisphosphate nuclear transport (diffusion) | 1D-myo-inositol 1,4-bisphosphate(4-) [cytoplasm] => 1D-myo-inositol 1,4-bisphosphate(4-) [nucleus] | several | - | - | -
MI14Ptn_b: inositol 1,4-bisphosphate nuclear transport (diffusion) | 1D-myo-inositol 1,4-bisphosphate(4-) [nucleus] => 1D-myo-inositol 1,4-bisphosphate(4-) [cytoplasm] | several | - | - | -
MI1P_Dtn_f: inositol 1-phosphate nuclear transport (diffusion) | 1D-myo-inositol 1-phosphate(2-) [cytoplasm] => 1D-myo-inositol 1-phosphate(2-) [nucleus] | several | - | - | -
MI1P_Dtn_b: inositol 1-phosphate nuclear transport (diffusion) | 1D-myo-inositol 1-phosphate(2-) [nucleus] => 1D-myo-inositol 1-phosphate(2-) [cytoplasm] | several | - | - | -
MINOHPtn_f: inositol hexakisphosphate nuclear transport (diffusion) | myo-inositol hexakisphosphate(12-) [cytoplasm] => myo-inositol hexakisphosphate(12-) [nucleus] | several | - | - | -
MINOHPtn_b: inositol hexakisphosphate nuclear transport (diffusion) | myo-inositol hexakisphosphate(12-) [nucleus] => myo-inositol hexakisphosphate(12-) [cytoplasm] | several | - | - | -
NICRNTtn_f: NICRNT transport, nuclear trhough pore | nicotinate D-ribonucleotide(2-) [cytoplasm] => nicotinate D-ribonucleotide(2-) [nucleus] | several | - | - | -
NICRNTtn_b: NICRNT transport, nuclear trhough pore | nicotinate D-ribonucleotide(2-) [nucleus] => nicotinate D-ribonucleotide(2-) [cytoplasm] | several | - | - | -
NMNtn_f: NMN transport, nuclear trhough pore | NMN(-) [cytoplasm] => NMN(-) [nucleus] | several | - | - | -
NMNtn_b: NMN transport, nuclear trhough pore | NMN(-) [nucleus] => NMN(-) [cytoplasm] | several | - | - | -
O2Stn_f: superoxide anion transport via diffusion (nucleus) | superoxide [cytoplasm] => superoxide [nucleus] | several | - | - | -
O2Stn_b: superoxide anion transport via diffusion (nucleus) | superoxide [nucleus] => superoxide [cytoplasm] | several | - | - | -
ORETNtn_f: 4-oxo-retinoic acid transport, Nuclear | 4-oxo-retinoic acid [cytoplasm] => 4-oxo-retinoic acid [nucleus] | several | - | - | -
ORETNtn_b: 4-oxo-retinoic acid transport, Nuclear | 4-oxo-retinoic acid [nucleus] => 4-oxo-retinoic acid [cytoplasm] | several | - | - | -
ORETNtn2_f: 13-cis-4-oxo-retinoic acid transport, Nuclear | 13-cis-oxo-retinoic acid [cytoplasm] => 13-cis-oxo-retinoic acid [nucleus] | several | - | - | -
ORETNtn2_b: 13-cis-4-oxo-retinoic acid transport, Nuclear | 13-cis-oxo-retinoic acid [nucleus] => 13-cis-oxo-retinoic acid [cytoplasm] | several | - | - | -
PA_HStn_f: phosphatidate transport, nuclear | phosphatidate(2-) [cytoplasm] => phosphatidate(2-) [nucleus] | several | - | - | -
PA_HStn_b: phosphatidate transport, nuclear | phosphatidate(2-) [nucleus] => phosphatidate(2-) [cytoplasm] | several | - | - | -
PAIL_HStn_f: phosphatidylinositol nuclear transport (diffusion) | 1-phosphatidyl-1D-myo-inositol(1-) [cytoplasm] => 1-phosphatidyl-1D-myo-inositol(1-) [nucleus] | several | - | - | -
PAIL_HStn_b: phosphatidylinositol nuclear transport (diffusion) | 1-phosphatidyl-1D-myo-inositol(1-) [nucleus] => 1-phosphatidyl-1D-myo-inositol(1-) [cytoplasm] | several | - | - | -
PAIL45P_HStn_f: phosphatidylinositol 4,5-bisphosphate nuclear transport (diffusion) | 1-phosphatidyl-1D-myo-inositol 4,5-bisphosphate [cytoplasm] => 1-phosphatidyl-1D-myo-inositol 4,5-bisphosphate [nucleus] | several | - | - | -
PAIL45P_HStn_b: phosphatidylinositol 4,5-bisphosphate nuclear transport (diffusion) | 1-phosphatidyl-1D-myo-inositol 4,5-bisphosphate [nucleus] => 1-phosphatidyl-1D-myo-inositol 4,5-bisphosphate [cytoplasm] | several | - | - | -
PAIL4P_HStn_f: phosphatidylinositol 4-phosphate nuclear transport (diffusion) | 1-phosphatidyl-1D-myo-inositol 4-phosphate(3-) [cytoplasm] => 1-phosphatidyl-1D-myo-inositol 4-phosphate(3-) [nucleus] | several | - | - | -
PAIL4P_HStn_b: phosphatidylinositol 4-phosphate nuclear transport (diffusion) | 1-phosphatidyl-1D-myo-inositol 4-phosphate(3-) [nucleus] => 1-phosphatidyl-1D-myo-inositol 4-phosphate(3-) [cytoplasm] | several | - | - | -
PEPLYStn_f: peptide (lysine) nuclear transport via diffusion | Peptidyl-L-lysine [extracellular space] => Peptidyl-L-lysine [nucleus] | several | - | - | -
PEPLYStn_b: peptide (lysine) nuclear transport via diffusion | Peptidyl-L-lysine [nucleus] => Peptidyl-L-lysine [extracellular space] | several | - | - | -
PPMI12346Ptn_f: 5-diphosphatidylinositol pentakisphosphate nuclear transport (diffusion) | 5-diphospho-1D-myo-inositol pentakisphosphate(13-) [cytoplasm] => 5-diphospho-1D-myo-inositol pentakisphosphate(13-) [nucleus] | several | - | - | -
PPMI12346Ptn_b: 5-diphosphatidylinositol pentakisphosphate nuclear transport (diffusion) | 5-diphospho-1D-myo-inositol pentakisphosphate(13-) [nucleus] => 5-diphospho-1D-myo-inositol pentakisphosphate(13-) [cytoplasm] | several | - | - | -
RAtn_f: Retinoate transport, nuclear | all-trans-retinoate [cytoplasm] => all-trans-retinoate [nucleus] | several | - | - | -
RAtn_b: Retinoate transport, nuclear | all-trans-retinoate [nucleus] => all-trans-retinoate [cytoplasm] | several | - | - | -
RAtn3_f: 13-cis-retinoic acid transport, nuclear | isotretinoin [cytoplasm] => isotretinoin [nucleus] | several | - | - | -
RAtn3_b: 13-cis-retinoic acid transport, nuclear | isotretinoin [nucleus] => isotretinoin [cytoplasm] | several | - | - | -
Uritn_f: uridine  transport in nucleus | uridine [cytoplasm] => uridine [nucleus] | several | - | - | -
Uritn_b: uridine  transport in nucleus | uridine [nucleus] => uridine [cytoplasm] | several | - | - | -